ROS detoxification in Staphylococcus aureus subsp aureus 11819 97
Subsystem of AGORA2 Staphylococcus aureus subsp aureus 11819 97, a genome-scale metabolic model of Staphylococcus aureus subsp aureus 11819 97, version 2.01. It holds 3 reactions and 8 genes.

1. Superoxide Dismutase, EC 1.15.1.1
   2 proton + 2 superoxide → Hydrogen peroxide + O2  (cytosol)
   Genes: (MS7_RS00735 or MS7_RS08385) or (MS7_RS00735 or MS7_RS08385)

2. hydrogen peroxide reductase (thioredoxin), EC 1.11.1.7
   Hydrogen peroxide + Reduced thioredoxin → 2 Water + Oxidized thioredoxin  (cytosol)
   Genes: MS7_RS10525 or MS7_RS05875 or MS7_RS04605 or MS7_RS04635 or MS7_RS13670

3. Hydrogen-Peroxide:Hydrogen-Peroxide Oxidoreductase Ec:1.11.1.6
   2 Hydrogen peroxide → 2 Water + O2  (cytosol)
   Genes: MS7_RS06895

Genes: MS7_RS00735, MS7_RS08385, MS7_RS10525, MS7_RS05875, MS7_RS04605, MS7_RS04635, MS7_RS13670, MS7_RS06895